Valine, leucine and isoleucine degradation - Paenibacillus sp. IHBB 10380
KEGG pathway pih00280
Organism: Paenibacillus sp. IHBB 10380 (Prokaryotes > Bacteria > Bacilli > Paenibacillus)
Genes are placed on KEGG's reference pathway by orthology. The organism may not use every step.
Class: Metabolism > Amino acid metabolism

## Reactions
  L-Leucine <=> 4-Methyl-2-oxopentanoate. L-Leucine + 2-Oxoglutarate <=> 4-Methyl-2-oxopentanoate + L-Glutamate (R01090, EC 2.6.1.42). Catalysed by branched-chain amino acid aminotransferase: UB51_02355, UB51_02440.
  4-Methyl-2-oxopentanoate + Thiamin diphosphate => 3-Methyl-1-hydroxybutyl-ThPP. 4-Methyl-2-oxopentanoate + Thiamin diphosphate <=> 3-Methyl-1-hydroxybutyl-ThPP + CO2 (R07601, EC 1.2.4.4). Catalysed by 2-oxoisovalerate dehydrogenase E1 component subunit beta: UB51_05035.
  3-Methyl-1-hydroxybutyl-ThPP + Enzyme N6-(lipoyl)lysine <=> [Dihydrolipoyllysine-residue (2-methylpropanoyl)transferase] S-(3-methylbutanoyl)dihydrolipoyllysine + Thiamin diphosphate (R07602, EC 1.2.4.4). Catalysed by 2-oxoisovalerate dehydrogenase E1 component subunit beta: UB51_05035.
  [Dihydrolipoyllysine-residue (2-methylpropanoyl)transferase] S-(3-methylbutanoyl)dihydrolipoyllysine => 3-Methylbutanoyl-CoA + Enzyme N6-(dihydrolipoyl)lysine. 3-Methylbutanoyl-CoA + Enzyme N6-(dihydrolipoyl)lysine <=> CoA + [Dihydrolipoyllysine-residue (2-methylpropanoyl)transferase] S-(3-methylbutanoyl)dihydrolipoyllysine (R04097, EC 2.3.1.168). Catalysed by 2-oxoisovalerate dehydrogenase E2 component (dihydrolipoyl transacylase): UB51_05040.
  Enzyme N6-(dihydrolipoyl)lysine => Enzyme N6-(lipoyl)lysine. Enzyme N6-(dihydrolipoyl)lysine + NAD+ <=> Enzyme N6-(lipoyl)lysine + NADH + H+ (R07618, EC 1.8.1.4). Catalysed by dihydrolipoyl dehydrogenase: UB51_05025, UB51_15000, UB51_07370.
  L-Leucine <=> 4-Methyl-2-oxopentanoate. L-Leucine + H2O + NAD+ <=> 4-Methyl-2-oxopentanoate + Ammonia + NADH + H+ (R01088, EC 1.4.1.9). Catalysed by leucine dehydrogenase: UB51_11910.
  3-Methyl-2-oxobutanoic acid + Thiamin diphosphate => 2-Methyl-1-hydroxypropyl-ThPP. 3-Methyl-2-oxobutanoic acid + Thiamin diphosphate <=> 2-Methyl-1-hydroxypropyl-ThPP + CO2 (R07599, EC 1.2.4.4). Catalysed by 2-oxoisovalerate dehydrogenase E1 component subunit beta: UB51_05035.
  2-Methyl-1-hydroxypropyl-ThPP + Enzyme N6-(lipoyl)lysine <=> [Dihydrolipoyllysine-residue (2-methylpropanoyl)transferase] S-(2-methylpropanoyl)dihydrolipoyllysine + Thiamin diphosphate (R07600, EC 1.2.4.4). Catalysed by 2-oxoisovalerate dehydrogenase E1 component subunit beta: UB51_05035.
  (S)-3-Methyl-2-oxopentanoic acid + Thiamin diphosphate => 2-Methyl-1-hydroxybutyl-ThPP. (S)-3-Methyl-2-oxopentanoic acid + Thiamin diphosphate <=> 2-Methyl-1-hydroxybutyl-ThPP + CO2 (R07603, EC 1.2.4.4). Catalysed by 2-oxoisovalerate dehydrogenase E1 component subunit beta: UB51_05035.
  Enzyme N6-(lipoyl)lysine + 2-Methyl-1-hydroxybutyl-ThPP => [Dihydrolipoyllysine-residue (2-methylpropanoyl)transferase] S-(2-methylbutanoyl)dihydrolipoyllysine + Thiamin diphosphate. 2-Methyl-1-hydroxybutyl-ThPP + Enzyme N6-(lipoyl)lysine <=> [Dihydrolipoyllysine-residue (2-methylpropanoyl)transferase] S-(2-methylbutanoyl)dihydrolipoyllysine + Thiamin diphosphate (R07604, EC 1.2.4.4). Catalysed by 2-oxoisovalerate dehydrogenase E1 component subunit beta: UB51_05035.
  [Dihydrolipoyllysine-residue (2-methylpropanoyl)transferase] S-(2-methylbutanoyl)dihydrolipoyllysine => (S)-2-Methylbutanoyl-CoA + Enzyme N6-(dihydrolipoyl)lysine. (S)-2-Methylbutanoyl-CoA + Enzyme N6-(dihydrolipoyl)lysine <=> CoA + [Dihydrolipoyllysine-residue (2-methylpropanoyl)transferase] S-(2-methylbutanoyl)dihydrolipoyllysine (R03174, EC 2.3.1.168). Catalysed by 2-oxoisovalerate dehydrogenase E2 component (dihydrolipoyl transacylase): UB51_05040.
  2-Methylacetoacetyl-CoA => Propanoyl-CoA + Acetyl-CoA. Propanoyl-CoA + Acetyl-CoA <=> CoA + 2-Methylacetoacetyl-CoA (R00927, EC 2.3.1.16). Catalysed by acetyl-CoA acyltransferase: UB51_02985.
  Acetyl-CoA <=> Acetoacetyl-CoA. 2 Acetyl-CoA <=> CoA + Acetoacetyl-CoA (R00238, EC 2.3.1.16). Catalysed by acetyl-CoA acyltransferase: UB51_02985.
  [Dihydrolipoyllysine-residue (2-methylpropanoyl)transferase] S-(2-methylpropanoyl)dihydrolipoyllysine => 2-Methylpropanoyl-CoA + Enzyme N6-(dihydrolipoyl)lysine. 2-Methylpropanoyl-CoA + Enzyme N6-(dihydrolipoyl)lysine <=> CoA + [Dihydrolipoyllysine-residue (2-methylpropanoyl)transferase] S-(2-methylpropanoyl)dihydrolipoyllysine (R02662, EC 2.3.1.168). Catalysed by 2-oxoisovalerate dehydrogenase E2 component (dihydrolipoyl transacylase): UB51_05040.
  (S)-3-Hydroxyisobutyrate <=> (S)-Methylmalonate semialdehyde. (S)-3-Hydroxyisobutyrate + NAD+ <=> (S)-Methylmalonate semialdehyde + NADH + H+ (R05066, EC 1.1.1.31). Catalysed by 3-hydroxyisobutyrate dehydrogenase: UB51_21435.
  (S)-Methylmalonate semialdehyde => Methylmalonate. (S)-Methylmalonate semialdehyde + NAD+ + H2O <=> Methylmalonate + NADH + H+ (R03869, EC 1.2.1.3). Catalysed by aldehyde dehydrogenase (NAD+): UB51_20665.
  L-Valine <=> 3-Methyl-2-oxobutanoic acid. L-Valine + 2-Oxoglutarate <=> 3-Methyl-2-oxobutanoic acid + L-Glutamate (R01214, EC 2.6.1.42). Catalysed by branched-chain amino acid aminotransferase: UB51_02355, UB51_02440.
  L-Valine <=> 3-Methyl-2-oxobutanoic acid. L-Valine + H2O + NAD+ <=> 3-Methyl-2-oxobutanoic acid + Ammonia + NADH + H+ (R01434, EC 1.4.1.9). Catalysed by leucine dehydrogenase: UB51_11910.
  (R)-3-Amino-2-methylpropanoate <=> 2-Methyl-3-oxopropanoate. (R)-3-Amino-2-methylpropanoate + Pyruvate <=> 2-Methyl-3-oxopropanoate + L-Alanine (R02050, EC 2.6.1.40). Catalysed by alanine-glyoxylate transaminase / (R)-3-amino-2-methylpropionate-pyruvate transaminase: UB51_24330.
  2-Methyl-3-oxopropanoate => Propanoyl-CoA. 2-Methyl-3-oxopropanoate + CoA + NAD+ <=> Propanoyl-CoA + CO2 + NADH + H+ (R00922, EC 1.2.1.27). Catalysed by malonate-semialdehyde dehydrogenase (acetylating) / methylmalonate-semialdehyde dehydrogenase: UB51_18915.
  L-Isoleucine <=> (S)-3-Methyl-2-oxopentanoic acid. L-Isoleucine + 2-Oxoglutarate <=> (S)-3-Methyl-2-oxopentanoic acid + L-Glutamate (R02199, EC 2.6.1.42). Catalysed by branched-chain amino acid aminotransferase: UB51_02355, UB51_02440.
